ModelinRefCondition_pre4 (SystemsBioinformatics/cbmpy): Vitamins and Cofactor Biosynthesis
Organism: an organism or community that the file does not name
4 reactions.
The model file names no subsystems; reactions are grouped by the subsystem or pathway that their identifiers have in BiGG, VMH, KEGG or MetaCyc, so a group may be only a fragment of its pathway.

1. cob(II)yrinic acid a,c-diamide reductase (CYRDAR)
   NADH + 2 Cob(II)yrinate a,c diamide => H+ + NAD+ + 2 Cob(I)yrinate a,c diamide  (cytosol)

2. phosphopantothenate-cysteine ligase (PPNCL), EC 6.3.2.5
   CTP + L-Cysteine + D-4'-Phosphopantothenate => H+ + Phosphate + CDP + N-((R)-4-Phosphopantothenoyl)-L-cysteine  (cytosol)

3. adenosylcobinamide-phosphate synthase (ADCPS2), EC 6.3.1.10
   ATP + Adenosyl cobyrinate hexaamide, Adenosylcobyric acid + D-1-Aminopropan-2-ol O-phosphate => ADP + H+ + Adenosyl cobinamide phosphate + Phosphate  (cytosol)

4. adenosylcobinamide-phosphate synthase (ADCPS1), EC 6.3.1.10
   ATP + Adenosyl cobyrinate hexaamide, Adenosylcobyric acid + 1-Aminopropan-2-ol => ADP + H+ + Phosphate + Adenosyl cobinamide  (cytosol)